Carbon fixation in photosynthetic organisms in Syntrophomonas wolfei subsp. wolfei (strain DSM 2245B / Goettingen)
Subsystem of Path2Models BMID000000140261, a genome-scale metabolic model of Syntrophomonas wolfei subsp. wolfei (strain DSM 2245B / Goettingen). It holds 13 reactions and 12 genes.
The model assigns no subsystems; reactions are grouped by the KEGG pathway of their KEGG reaction, so a group may be only a fragment of its pathway. Arrows are two-way because the pipeline did not curate directions.

1. D-fructose-1,6-bisphosphate D-glyceraldehyde-3-phosphate-lyase (glycerone-phosphate-forming) (MNXR2184_i), EC 4.1.2.13
   D-fructofuranose 1,6-bisphosphate(4-) <=> D-glyceraldehyde 3-phosphate + glycerone phosphate  (intracellular)
   Genes: Swol_2411

2. D-glyceraldehyde-3-phosphate:NAD+ oxidoreductase (phosphorylating) (MNXR2549_i), EC 1.2.1.12, 1.2.1.13, 1.2.1.59
   H(+) + NADH(2-) + 3-phosphonato-D-glyceroyl phosphate(4-) <=> D-glyceraldehyde 3-phosphate + NAD(+) + phosphate  (intracellular)
   Genes: Swol_0272

3. D-glyceraldehyde-3-phosphate aldose-ketose-isomerase (MNXR5115_i), EC 5.3.1.1
   glycerone phosphate <=> D-glyceraldehyde 3-phosphate  (intracellular)
   Genes: Swol_0274

4. Sedoheptulose-7-phosphate:D-glyceraldehyde-3-phosphate glycolaldehyde transferase (MNXR56324_i), EC 2.2.1.1
   sedoheptulose 7-phosphate(2-) + D-glyceraldehyde 3-phosphate <=> D-xylulose 5-phosphate(2-) + D-ribose 5-phosphate  (intracellular)
   Genes: Swol_0243 or Swol_0244

5. D-Ribulose-5-phosphate 3-epimerase (MNXR4653_i), EC 5.1.3.1
   D-xylulose 5-phosphate(2-) <=> D-ribulose 5-phosphate(2-)  (intracellular)
   Genes: Swol_1223

6. D-Fructose 6-phosphate:D-glyceraldehyde-3-phosphate glycolaldehyde transferase (MNXR35646_i), EC 2.2.1.1
   D-xylulose 5-phosphate(2-) + D-erythrose 4-phosphate(2-) <=> D-glyceraldehyde 3-phosphate + beta-D-fructofuranose 6-phosphate(2-)  (intracellular)
   Genes: Swol_0243 or Swol_0244

7. D-glyceraldehyde-3-phosphate:NADP+ oxidoreductase (phosphorylating) (MNXR2550_i), EC 1.2.1.13, 1.2.1.59
   H(+) + 3-phosphonato-D-glyceroyl phosphate(4-) + NADPH <=> NADP(+) + D-glyceraldehyde 3-phosphate + phosphate  (intracellular)
   Genes: Swol_0272

8. D-Fructose-1,6-bisphosphate 1-phosphohydrolase (MNXR39683_i), EC 3.1.3.11
   H2O + D-fructofuranose 1,6-bisphosphate(4-) <=> beta-D-fructofuranose 6-phosphate(2-) + phosphate  (intracellular)
   Genes: Swol_2409 or Swol_1170 or Swol_2041

9. Sedoheptulose 1,7-bisphosphate D-glyceraldehyde-3-phosphate-lyase (MNXR2186_i), EC 4.1.2.-, 4.1.2.13
   D-erythrose 4-phosphate(2-) + glycerone phosphate <=> sedoheptulose 1,7-bisphosphate(4-)  (intracellular)
   Genes: Swol_2411

10. ATP:3-phospho-D-glycerate 1-phosphotransferase (MNXR4189_i), EC 2.7.2.3
   3-phosphonato-D-glyceroyl phosphate(4-) + ADP <=> 3-phospho-D-glycerate + ATP  (intracellular)
   Genes: Swol_0273

11. L-Aspartate:2-oxoglutarate aminotransferase (MNXR32641_i), EC 2.6.1.1
   oxaloacetate + L-glutamate <=> 2-oxoglutarate + L-aspartate(1-)  (intracellular)
   Genes: Swol_2093

12. L-Alanine:2-oxoglutarate aminotransferase (MNXR32635_i), EC 2.6.1.2
   pyruvate + L-glutamate <=> 2-oxoglutarate + L-alanine zwitterion  (intracellular)
   Genes: Swol_2093

13. ATP:pyruvate,phosphate phosphotransferase (MNXR4389_i), EC 2.7.9.1
   pyruvate + ATP + phosphate <=> H(+) + diphosphate(3-) + AMP + phosphoenolpyruvate  (intracellular)
   Genes: Swol_1512